Murein Biosynthesis in an organism or community that the file does not name
Subsystem of SRR9220139.asm1 (Gibbons-Lab/2021_microbiome_course_data), a genome-scale metabolic model of an organism or community that the file does not name. It holds 16 reactions and 20 genes.
The model file names no subsystems; reactions are grouped by the subsystem or pathway that their identifiers have in BiGG, VMH, KEGG or MetaCyc, so a group may be only a fragment of its pathway.

reaction | equation | compartment | EC | gene rule | PMID
ACNPLYS: N-Acetylneuraminate pyruvate-lyase | N-Acetyl-D-mannosamine + H2O + Phosphoenolpyruvate <-> N-Acetylneuraminate + Phosphate | cytosol | 2.5.1.56 | k141_49_23 | -
MPTG: Murein polymerizing transglycosylase | 2 Undecaprenyl-diphospho-N-acetylmuramoyl-(N-acetylglucosamine)-L-ala-D-glu-meso-2,6-diaminopimeloyl-D-ala-D-ala [cytosol] -> 2 H+ [cytosol] + Two linked disacharide pentapeptide murein units (uncrosslinked, middle of chain) [periplasm] + 2 Undecaprenyl diphosphate [cytosol] | several | - | k141_120_66 or k141_218_53 or k141_263_28 or k141_30_16 or (k141_120_66 and k141_226_77) or (k141_218_53 and k141_226_77) or (k141_226_77 and k141_30_16) or (k141_120_66 and k141_226_77 and k141_263_23) or (k141_218_53 and k141_226_77 and k141_263_23) or (k141_226_77 and k141_263_23 and k141_30_16) or (k141_226_77 and k141_263_23 and k141_88_15) | -
MCTP1App: Murein crosslinking transpeptidase 1A:(A2pm->D-ala) (periplasm) | Two linked disacharide pentapeptide murein units (uncrosslinked, middle of chain) -> D-Alanine + Two disacharide linked murein units, pentapeptide crosslinked tetrapeptide (A2pm->D-ala) (middle of chain) | periplasm | - | k141_218_53 or k141_246_6 or k141_263_28 or k141_30_16 or (k141_218_53 and k141_246_6 and k141_263_28) or (k141_246_6 and k141_263_28 and k141_30_16) | -
MDDCP1pp: Murein D,D-carboxypeptidase (murein5px4p) (periplasm) | H2O + Two disacharide linked murein units, pentapeptide crosslinked tetrapeptide (A2pm->D-ala) (middle of chain) -> D-Alanine + Two disacharide linked murein units, tetrapeptide corsslinked tetrapeptide (A2pm->D-ala) (middle of chain) | periplasm | 3.4.16.4 | k141_140_37 or k141_198_80 or k141_204_27 or k141_219_27 or k141_246_3 or k141_88_41 | -
MLDCP1App: Murein L,D-carboxypeptidase (murein5px4p) (periplasm) | H2O + Two disacharide linked murein units, pentapeptide crosslinked tetrapeptide (A2pm->D-ala) (middle of chain) -> D-Alanyl-D-alanine + Two disacharide linked murein units, tripeptide crosslinked tetrapeptide (A2pm->D-ala) (middle of chain) | periplasm | 3.4.17.13 | k141_13_5 or k141_140_62 or k141_15_17 or k141_226_32 or k141_233_18 | -
MCTP1Bpp: Murein crosslinking transpeptidase 1B:(A2pm->A2pm) (periplasm) | Two linked disacharide pentapeptide murein units (uncrosslinked, middle of chain) -> D-Alanyl-D-alanine + Two disacharide linked murein units, pentapeptide corsslinked tripeptide (A2pm->A2pm) (middle of chain) | periplasm | - | k141_15_17 or k141_218_53 or k141_233_18 or k141_246_6 or k141_30_16 | -
MLDCP3App: Murein L,D-carboxypeptidase (murein5px3p) (periplasm) | H2O + Two disacharide linked murein units, pentapeptide corsslinked tripeptide (A2pm->A2pm) (middle of chain) -> D-Alanyl-D-alanine + Two disacharide linked murein units, tripeptide crosslinked tripeptide (A2pm->A2pm) (middle of chain) | periplasm | 3.4.17.13 | k141_13_5 or k141_140_62 or k141_15_17 or k141_226_32 or k141_233_18 | -
MDDCP3pp: Murein D,D-carboxypeptidase (murein5p5p) (periplasm) | H2O + Two linked disacharide pentapeptide murein units (uncrosslinked, middle of chain) -> D-Alanine + Two linked disacharide pentapeptide and tetrapeptide murein units (uncrosslinked, middle of chain) | periplasm | 3.4.16.4 | k141_140_37 or k141_198_80 or k141_204_27 or k141_219_27 or k141_246_3 or k141_88_41 | -
MDDCP4pp: Murein D,D-carboxypeptidase (murein5p4p) (periplasm) | H2O + Two linked disacharide pentapeptide and tetrapeptide murein units (uncrosslinked, middle of chain) -> D-Alanine + Two linked disacharide tetrapeptide murein units (uncrosslinked, middle of chain) | periplasm | 3.4.16.4 | k141_140_37 or k141_198_80 or k141_204_27 or k141_219_27 or k141_246_3 or k141_88_41 | -
MLDCP1Bpp: Murein L,D-carboxypeptidase (murein4p4p) (periplasm) | H2O + Two linked disacharide tetrapeptide murein units (uncrosslinked, middle of chain) -> D-Alanine + Two linked disacharide tetrapeptide and tripeptide murein units (uncrosslinked, middle of chain) | periplasm | 3.4.17.13 | k141_13_5 or k141_140_62 or k141_15_17 or k141_226_32 or k141_233_18 | -
MLDCP2Bpp: Murein L,D-carboxypeptidase (murein4p3p) (periplasm) | H2O + Two linked disacharide tetrapeptide and tripeptide murein units (uncrosslinked, middle of chain) -> D-Alanine + Two linked disacharide tripeptide murein units (uncrosslinked, middle of chain) | periplasm | 3.4.17.13 | k141_13_5 or k141_140_62 or k141_15_17 or k141_226_32 or k141_233_18 | -
MLDCP2App: Murein L,D-carboxypeptidase (murein5p5p) (periplasm) | H2O + Two linked disacharide pentapeptide murein units (uncrosslinked, middle of chain) -> D-Alanyl-D-alanine + Two linked disacharide pentapeptide and tripeptide murein units (uncrosslinked, middle of chain) | periplasm | 3.4.17.13 | k141_13_5 or k141_140_62 or k141_15_17 or k141_226_32 or k141_233_18 | -
MDDCP5pp: Murein D,D-carboxypeptidase (murein5p3p) (periplasm) | H2O + Two linked disacharide pentapeptide and tripeptide murein units (uncrosslinked, middle of chain) -> D-Alanine + Two linked disacharide tetrapeptide and tripeptide murein units (uncrosslinked, middle of chain) | periplasm | 3.4.16.4 | k141_140_37 or k141_198_80 or k141_204_27 or k141_219_27 or k141_246_3 or k141_88_41 | -
MPTG2: Murein polymerizing transglycosylase 2 (three linked units) | Two linked disacharide pentapeptide murein units (uncrosslinked, middle of chain) [periplasm] + Undecaprenyl-diphospho-N-acetylmuramoyl-(N-acetylglucosamine)-L-ala-D-glu-meso-2,6-diaminopimeloyl-D-ala-D-ala [cytosol] -> H+ [cytosol] + Three linked disacharide pentapeptide murein units (uncrosslinked, middle of chain) [periplasm] + Undecaprenyl diphosphate [cytosol] | several | - | k141_120_66 or k141_218_53 or k141_30_16 or (k141_120_66 and k141_226_77) or (k141_218_53 and k141_226_77) or (k141_226_77 and k141_30_16) or (k141_120_66 and k141_226_77 and k141_263_23) or (k141_218_53 and k141_226_77 and k141_263_23) or (k141_226_77 and k141_263_23 and k141_30_16) or (k141_226_77 and k141_263_23 and k141_88_15) | -
MCTP2App: Murein crosslinking transpeptidase 1A:(A2pm->D-ala) (periplasm) | Three linked disacharide pentapeptide murein units (uncrosslinked, middle of chain) -> 2 D-Alanine + Three disacharide linked murein units (pentapeptide crosslinked tetrapeptide (A2pm->D-ala) tetrapeptide corsslinked tetrapeptide (A2pm->D-ala)) (middle of chain) | periplasm | - | k141_218_53 or k141_246_6 or k141_263_28 or k141_30_16 or (k141_218_53 and k141_246_6 and k141_263_28) or (k141_246_6 and k141_263_28 and k141_30_16) | -
MDDCP2pp: Murein D,D-carboxypeptidase (murein5px4px4p) (periplasm) | H2O + Three disacharide linked murein units (pentapeptide crosslinked tetrapeptide (A2pm->D-ala) tetrapeptide corsslinked tetrapeptide (A2pm->D-ala)) (middle of chain) -> D-Alanine + Three disacharide linked murein units (tetrapeptide crosslinked tetrapeptide (A2pm->D-ala) & tetrapeptide corsslinked tetrapeptide (A2pm->D-ala)) (middle of chain) | periplasm | 3.4.16.4 | k141_140_37 or k141_198_80 or k141_204_27 or k141_219_27 or k141_246_3 or k141_88_41 | -

Genes: k141_49_23, k141_218_53, k141_246_6, k141_263_28, k141_30_16, k141_15_17, k141_233_18, k141_140_37, k141_198_80, k141_204_27, k141_219_27, k141_246_3, k141_88_41, k141_13_5, k141_140_62, k141_226_32, k141_120_66, k141_226_77, k141_263_23, k141_88_15